One subsystem of AGORA 1.03 Neisseria mucosa ATCC 25996, a genome-scale metabolic model of Neisseria mucosa ATCC 25996: 27 reactions and 32 genes.

1. alcohol dehydrogenase (ethanol), EC 1.1.1.1, 1.1.1.71
   ethanol + Nicotinamide adenine dinucleotide <-> acetaldehyde + proton + Nicotinamide adenine dinucleotide - reduced  (cytosol)
   Genes: (g.2185.peg.2349 or g.2185.peg.1405 or g.2185.peg.1934) or (g.2185.peg.2349 or g.2185.peg.1934 or g.2185.peg.1405)

2. Aldehyde Dehydrogenase (Acetaldehyde, NAD), EC 1.2.1.3, 1.2.1.5
   acetaldehyde + Water + Nicotinamide adenine dinucleotide -> acetate + 2 proton + Nicotinamide adenine dinucleotide - reduced  (cytosol)
   Genes: g.2185.peg.2208

3. Acetyl Coenzyme A Synthetase, EC 6.2.1.1
   acetate + ATP + Coenzyme A -> Acetyl-CoA + AMP + Diphosphate  (cytosol)
   Genes: 546266.6.peg.798

4. pyruvate dehydrogenase (dihydrolipoamide) reversible, EC 2.3.1.12, 2.3.1.168
   S-Acetyldihydrolipoamide + Coenzyme A <-> Acetyl-CoA + dihydrolipoamide  (cytosol)
   Genes: g.2185.peg.655

5. pyruvate dehydrogenase (dihydrolipoamide dehydrogenase)
   dihydrolipoamide + Nicotinamide adenine dinucleotide -> proton + lipoamide + Nicotinamide adenine dinucleotide - reduced  (cytosol)
   Genes: g.2185.peg.2006 or g.2185.peg.2269 or g.2185.peg.688

6. pyruvate dehydrogenase (lipoamide), EC 1.2.4.1
   proton + lipoamide + pyruvate -> S-Acetyldihydrolipoamide + carbon dioxide  (cytosol)

7. Enolase, EC 4.2.1.11
   D-Glycerate 2-phosphate <-> Water + Phosphoenolpyruvate  (cytosol)
   Genes: 546266.6.peg.1666

8. Pyruvate Kinase, EC 2.7.1.40
   ADP + proton + Phosphoenolpyruvate -> ATP + pyruvate  (cytosol)
   Genes: g.2185.peg.337

9. L-Lactate Dehydrogenase, EC 1.1.1.27
   (S)-lactate + Nicotinamide adenine dinucleotide <-> proton + Nicotinamide adenine dinucleotide - reduced + pyruvate  (cytosol)
   Genes: (g.2185.peg.1356 or g.2185.peg.825) or (g.2185.peg.1356 or g.2185.peg.825)

10. phosphoenolpyruvate synthase, EC 2.7.9.2
   ATP + Water + pyruvate -> AMP + 2 proton + Phosphoenolpyruvate + hydrogenphosphate  (cytosol)
   Genes: g.2185.peg.2592

11. Hexokinase (D-Glucose:ATP), EC 2.7.1.1, 2.7.1.2
   ATP + D-glucose -> ADP + D-Glucose 6-phosphate + proton  (cytosol)
   Genes: 546266.6.peg.571

12. alpha-D-Glucose 6-phosphate ketol-isomerase, EC 5.1.3.15, 5.3.1.9
   D-Glucose 6-phosphate <-> beta-D-glucose 6-phosphate  (cytosol)
   Genes: g.2185.peg.2575 or g.2185.peg.1470

13. beta-D-Glucose 6-phosphate ketol-isomerase, EC 5.3.1.9
   beta-D-glucose 6-phosphate <-> D-Fructose 6-phosphate  (cytosol)
   Genes: g.2185.peg.2575 or g.2185.peg.1470

14. Phosphofructokinase, EC 2.7.1.11
   ATP + D-Fructose 6-phosphate -> ADP + D-Fructose 1,6-bisphosphate + proton  (cytosol)
   Genes: g.2185.peg.602

15. Fructose-Bisphosphate Aldolase, EC 4.1.2.13
   D-Fructose 1,6-bisphosphate <-> Dihydroxyacetone phosphate + Glyceraldehyde 3-phosphate  (cytosol)
   Genes: 546266.6.peg.1348

16. Triose-Phosphate Isomerase, EC 5.3.1.1
   Dihydroxyacetone phosphate <-> Glyceraldehyde 3-phosphate  (cytosol)
   Genes: 546266.6.peg.1457

17. Glyceraldehyde-3-Phosphate Dehydrogenase, EC 1.2.1.12, 1.2.1.59
   Glyceraldehyde 3-phosphate + Nicotinamide adenine dinucleotide + hydrogenphosphate <-> 3-Phospho-D-glyceroyl phosphate + proton + Nicotinamide adenine dinucleotide - reduced  (cytosol)
   Genes: 546266.6.peg.1860

18. D-Glyceraldehyde-3-phosphate:NADP+ oxidoreductase(phosphorylating)
   Glyceraldehyde 3-phosphate + Nicotinamide adenine dinucleotide phosphate + hydrogenphosphate <-> 3-Phospho-D-glyceroyl phosphate + proton + Nicotinamide adenine dinucleotide phosphate - reduced  (cytosol)
   Genes: 546266.6.peg.1819

19. Phosphoglycerate Kinase, EC 2.7.2.3
   3-Phospho-D-glycerate + ATP <-> 3-Phospho-D-glyceroyl phosphate + ADP  (cytosol)
   Genes: 546266.6.peg.2355

20. Fructose-Bisphosphatase, EC 3.1.3.11
   D-Fructose 1,6-bisphosphate + Water -> D-Fructose 6-phosphate + hydrogenphosphate  (cytosol)
   Genes: 546266.6.peg.1104

21. Glucose-6-Phosphate Isomerase, EC 5.3.1.9
   D-Glucose 6-phosphate <-> D-Fructose 6-phosphate  (cytosol)
   Genes: 546266.6.peg.2016 or 546266.6.peg.573

22. phosphoglucomutase
   beta D-Glucose 1-phosphate <-> beta-D-glucose 6-phosphate  (cytosol)
   Genes: g.2185.peg.2067 or g.2185.peg.2067

23. Phosphoglucomutase, EC 5.4.2.2, 5.4.2.5, 5.4.2.8
   D-Glucose 1-phosphate <-> D-Glucose 6-phosphate  (cytosol)
   Genes: g.2185.peg.552 or g.2185.peg.2067

24. ATPD-glucose 6-phosphotransferase
   ATP + beta D-glucose -> ADP + beta-D-glucose 6-phosphate + proton  (cytosol)
   Genes: g.2185.peg.2653

25. Phosphoenolpyruvate Carboxykinase (GTP)
   GTP + Oxaloacetate -> carbon dioxide + GDP + Phosphoenolpyruvate  (cytosol)
   Genes: g.2185.peg.1230 or g.2185.peg.1671

26. Phosphofructokinase, EC 2.7.1.11, 2.7.1.144, 2.7.1.56
   ATP + D-Tagatose 6-phosphate -> ADP + proton + D-Tagatose 1,6-biphosphate  (cytosol)
   Genes: g.2185.peg.602

27. Phosphoglycerate Mutase, EC 5.4.2.1, 5.4.2.11, 5.4.2.12
   D-Glycerate 2-phosphate <-> 3-Phospho-D-glycerate  (cytosol)
   Genes: 546266.6.peg.2387

Subsystem: Glycolysis/gluconeogenesis